AGORA2 Desulfitobacterium hafniense PCP 1: genome-scale metabolic model of Desulfitobacterium hafniense PCP 1 (version 2.01)
AGORA2 reconstructs the metabolism of human-associated microbes: drafts from KBase/ModelSEED refined with the DEMETER pipeline (Heinken et al. 2023, PMID 36658342).

The model has 1201 reactions, 1122 metabolites and 1005 genes. Metabolites by compartment: cytosol 987, extracellular space 135.

Subsystems (reactions, genes):
- Glycerophospholipid metabolism: 157, 18
- Transport, extracellular: 146, 149
- Exchange/demand reaction: 141, 120
- Fatty acid synthesis: 83, 22
- Cell wall biosynthesis: 72, 30
- Nucleotide interconversion: 44, 25
- Reactions with no subsystem: 25, 118
- Vitamin B12 metabolism: 24, 19
- Glycolysis/gluconeogenesis: 24, 33
- Valine, leucine, and isoleucine metabolism: 23, 30
- Folate metabolism: 22, 21
- Arginine and proline metabolism: 20, 19
- Methionine and cysteine metabolism: 20, 35
- Ubiquinone and other terpenoid-quinone biosynthesis: 20, 7
- Peptide metabolism: 18, 5
- Glycine, serine, alanine, and threonine metabolism: 18, 28
- NAD metabolism: 14, 10
- Terpenoid backbone biosynthesis: 14, 11
- Glyoxylate and dicarboxylate metabolism: 14, 46
- Pyrimidine synthesis: 12, 19
- Histidine metabolism: 12, 15
- Pyrimidine catabolism: 12, 11
- Citric acid cycle: 12, 37
- Lysine metabolism: 11, 10
- Purine synthesis: 11, 11
- Phenylalanine metabolism: 11, 13
- Pentose phosphate pathway: 11, 13
- Purine catabolism: 10, 7
- Pyruvate metabolism: 10, 21
- Tryptophan metabolism: 10, 18
- CoA synthesis: 10, 11
- Aminosugar metabolism: 10, 11
- Vitamin B2 metabolism: 10, 8
- Fatty acid oxidation: 9, 10
- Alanine and aspartate metabolism: 9, 11
- Tyrosine metabolism: 8, 8
- Vitamin B6 metabolism: 8, 10
- Thiamine metabolism: 8, 12
- Butanoate metabolism: 7, 12
- Urea cycle: 7, 7
- Starch and sucrose metabolism: 6, 3
- Wood-Ljungdahl Pathway: 6, 0
- Propanoate metabolism: 5, 13
- Glutamate metabolism: 5, 11
- Sulfur metabolism: 5, 9
- Heme synthesis: 5, 6
- Unassigned: 5, 3
- Glutathione metabolism: 4, 6
- Beta-alanine metabolism: 4, 3
- Drug metabolism: 4, 3
- Nucleotide salvage pathway: 4, 4
- Cholesterol metabolism: 4, 5
- Benzoate degradation: 3, 3
- Fructose and mannose metabolism: 3, 4
- Galactose metabolism: 3, 4
- ROS detoxification: 3, 8
- Aminobenzoate degradation: 2, 3
- Nucleotide sugar metabolism: 2, 6
- Lipopolysaccharide biosynthesis: 2, 2
- tRNA Charging: 2, 2
- Biosynthesis of siderophore group nonribosomal peptides: 2, 2
- Nitrogen metabolism: 2, 4
- Carbon fixation pathways in prokaryotes: 1, 2
- Pentose and glucuronate interconversions: 1, 3
- Biotin metabolism: 1, 2
- Tetrahydrobiopterin metabolism: 1, 2
- Miscellaneous: 1, 1
- Inositol phosphate metabolism: 1, 1
- Naphthalene degradation: 1, 1
- Oxidative phosphorylation: 1, 1
- Lipoate metabolism: 1, 1
- Selenoamino acid metabolism: 1, 1
- Methane metabolism: 1, 1
- Others: 1, 2
- Bile acid synthesis: 1, 0